Selenoamino acid metabolism in an organism or community that the file does not name
Subsystem of 352 (emmaatlls/git_repository_emma), a genome-scale metabolic model of an organism or community that the file does not name. It holds 4 reactions and 3 genes.
The model file names no subsystems; reactions are grouped by the subsystem or pathway that their identifiers have in BiGG, VMH, KEGG or MetaCyc, so a group may be only a fragment of its pathway.

1. Selenate adenylyltransferase (SELADT), EC 2.7.7.4
   ATP + H+ + Selenate -> Adenylylselenate + Diphosphate  (cytosol)
   Genes: HDIOOA_00546 or HDIOOA_00739

2. Adenylyl-selenate kinase (ADSELK), EC 2.7.1.25
   Adenylylselenate + ATP -> 3'-Phosphoadenylylselenate + ADP + H+  (cytosol)
   Genes: HDIOOA_00546 or HDIOOA_00739

3. O3-Acetyl-L-serine acetate-lyase (adding hydrogen sulfide), cytosol (ACSERL), EC 2.5.1.47
   O-Acetyl-L-serine + Selenide -> Acetate + Selenocysteine  (cytosol)
   Genes: HDIOOA_01699

4. Selenocysteine lyase (nadph) (SELCYSLY3)
   Nicotinamide adenine dinucleotide phosphate - reduced + Selenocysteine -> L-Alanine + Nicotinamide adenine dinucleotide phosphate + Selenide  (cytosol)

Genes: HDIOOA_01699, HDIOOA_00546, HDIOOA_00739